Triacylglycerol synthesis in Homo sapiens
Subsystem of Recon4_OVCA (SysBioChalmers/EnzymeConstrained_humanModels), a genome-scale metabolic model of Homo sapiens. It holds 10 reactions and 23 genes.

reaction | equation | compartment | EC | gene rule | PMID
DHAPA: Dihydroxyacetone Phosphate Acyltransferase | DHAP + R Total Coenzyme A -> acylglycerone-phosphate + CoA | cytosol | 2.3.1.42 | GNPAT | 9459311
GPAM_hs: Glycerol-3-Phosphate Acyltransferase | sn-glycerol-3-phosphate + R Total Coenzyme A -> CoA + 2 H+ + Lysophosphatidic Acid | cytosol | 2.3.1.15 | GPAM or MBOAT2 | -
AGPAT1: 1-Acylglycerol-3-Phosphate O-Acyltransferase 1 | 2 H+ + R Total 2 Coenzyme A + Lysophosphatidic Acid -> CoA + phosphatidate-LD-TAG pool | cytosol | 2.3.1.51 | AGPAT4 or MBOAT2 or AGPAT5 or GPAT4 or AGPAT3 or AGPAT2 or AGPAT1 | -
LPS4e: Phospholipase | H2O + PG-CL pool -> H+ + 1 Acyl Phosphoglycerol + R Total 2 Position | extracellular | 2.3.1.21 | PLA2G3 | 10713052
LPSe: Lipase | H2O + TAG-VLDL pool -> H+ + 1,2-diacylglycerol-LD-TAG pool + R Total 3 Position | extracellular | 3.1.1.3 | LIPG or LIPC or LPL or PNLIP or LIPF or PNLIPRP1 | 10318835, 1379598, 1783385, 2753032, 3304425
DGAT: Diacylglycerol Acyltransferase | 1,2-diacylglycerol-LD-TAG pool + R Total 3 Coenzyme A -> CoA + TAG-VLDL pool | cytosol | 1.14.19.1 | DGAT2 or DGAT1 | 11481335
LPS: Lipase | H2O + TAG-VLDL pool -> 1,2-diacylglycerol-LD-TAG pool + H+ + R Total 3 Position | cytosol | 3.1.1.3 | PNPLA3 or LIPC or CEL or LPL | 1969408
LPS2: Lipase | 1,2-diacylglycerol-LD-TAG pool + H2O -> 1-acylglycerol-3P-LD-TG1 pool + H+ + R Total | cytosol | 3.1.1.3 | CEL or LPL | 1969408
LPS3: Lipase | 1-acylglycerol-3P-LD-TG1 pool + H2O -> glycerol + H+ + R Total 2 Position | cytosol | 3.1.1.23 | MGLL | 9495531
MOGAT: Monoacylglycerol Acyltransferase | 1-acylglycerol-3P-LD-TG1 pool + R Total Coenzyme A -> 1,2-diacylglycerol-LD-TAG pool + CoA | cytosol | 3.2.1.113 | MOGAT1 or MOGAT2 | -